One subsystem of Alcanivorax-pacificus (paromita98/RECONSTRUCTION-OF-GENOME-SCALE-METABOLIC-MODEL), a genome-scale metabolic model of Isoalcanivorax pacificus: 4 reactions.

1. rxn04646, EC 1.14.12.26
   H+ + O2 + NADH + Trichlorobenzene A => NAD + 3,4,6-Trichloro-cis-1,2-dihydroxycyclohexa-3,5-diene  (cytosol)

2. rxn04671, EC 1.14.12.26
   H+ + O2 + NADH + Chlorobenzene => NAD + 3-Chloro-cis-1,2-dihydroxycyclohexa-3,5-diene  (cytosol)

3. RXN-9853, EC 1.14.12.26
   H+ + O2 + NADH + 1,3-Dichlorobenzene => NAD + (1R,2S)-3,5-dichlorocyclohexa-3,5-diene-1,2-diol  (cytosol)

4. RXN-9878, EC 1.14.12.26
   H+ + O2 + NADH + o-Dichlorobenzene => NAD + (1R,2S)-3,4-dichlorocyclohexa-3,5-diene-1,2-diol  (cytosol)

Subsystem: 1,3-dichlorobenzene degradation